Cardiolipin Biosynthesis CL(12:0/14:1(9Z)/14:1(9Z)/22:0) (SMP0005801, PW006599)

Organism: Saccharomyces cerevisiae
Category: Metabolite Pathway / Metabolic

Reactions and transport:
1. Hydrogen Ion + Glycerone phosphate + NADPH => NADP + Glycerol 3-phosphate
2. (2E)-Hexadecenoyl-CoA + Glycerol 3-phosphate => Coenzyme A + 1-palmitoylglycerol 3-phosphate; catalyst: Glycerol-3-phosphate O-acyltransferase (GPT2, SCT1)
3. Palmityl-CoA + 1-palmitoylglycerol 3-phosphate => Coenzyme A + PA(12:0/14:1(9Z)); catalyst: oleoyl-CoA: lysophosphatidate acyltransferase (LOA1, ALE1, TGL4, SLC1, TGL5)
4. Transport: PA(12:0/14:1(9Z)) [Mitochondrial Outer Membrane] => PA(12:0/14:1(9Z)) [Inner Membrane]; transporter: Ups1/Mdm35p heterodimer (UPS1, MDM35)
5. Transport: PA(12:0/14:1(9Z)) [Endoplasmic Reticulum] => PA(12:0/14:1(9Z)) [Mitochondrial Outer Membrane]; transporter: ERMES COMPLEX (MMM1, MDM12, MDM10, MDM34)
6. PA(12:0/14:1(9Z)) + Cytidine triphosphate + Hydrogen Ion => CDP-DG(12:0/14:1(9Z)) + Pyrophosphate; catalyst: Phosphatidate cytidylyltransferase (CDS1, TAM41); EC 2.7.7.41
7. CDP-DG(12:0/14:1(9Z)) + Glycerol 3-phosphate => Cytidine monophosphate + PGP(16:0/16:0) + Hydrogen Ion; catalyst: CDP-diacylglycerol--glycerol-3-phosphate 3-phosphatidyltransferase (PGS1); EC 2.7.8.5
8. Water + PGP(16:0/16:0) => PG(16:0/16:0) + Phosphate; catalyst: Phosphatidylglycerophosphatase GEP4, mitochondrial (GEP4); EC 3.1.3.27
9. PG(16:0/16:0) + CDP-DG(14:1(9Z)/22:0) => Cytidine monophosphate + CL(12:0/14:1(9Z)/14:1(9Z)/22:0) + Hydrogen Ion; catalyst: Cardiolipin synthase (CMP-forming) (CRD1); EC 2.7.8.41
10. CL(12:0/14:1(9Z)/14:1(9Z)/22:0) => CL(12:0/14:1(9Z)/14:1(9Z)/22:0) (the change is not specified)
11. CL(12:0/14:1(9Z)/14:1(9Z)/22:0) => 1-MLCL(0:0/12:0/14:1(9Z)/14:1(9Z)); catalyst: lipase Cldp1 (CENPK1137D_3078)
12. 1-MLCL(0:0/12:0/14:1(9Z)/14:1(9Z)) => 2-MLCL(12:0/14:1(9Z)/14:1(9Z)/0:0)
13. 2-MLCL(12:0/14:1(9Z)/14:1(9Z)/0:0) => 2-MLCL(12:0/14:1(9Z)/14:1(9Z)/0:0) (the change is not specified)
14. 2-MLCL(12:0/14:1(9Z)/14:1(9Z)/0:0) => CL(12:0/14:1(9Z)/14:1(9Z)/22:0); catalyst: transacylase Taz1p (CENPK1137D_1833)

Proteins:
Glycerol-3-phosphate O-acyltransferase 2 (GPT2, P36148); Glycerol-3-phosphate O-acyltransferase 1 (SCT1, P32784); acyl-CoA:lyso-phospholipid acyltransferase (ALE1, Q08548); Probable 1-acyl-sn-glycerol-3-phosphate acyltransferase (SLC1, P33333); Lipase 4 (TGL4, P36165); Lysophosphatidic acid:oleoyl-CoA acyltransferase 1 (LOA1, Q06508); Lipase 5 (TGL5, Q12043); CDP-diacylglycerol--glycerol-3-phosphate 3-phosphatidyltransferase (PGS1, P25578); Phosphatidate cytidylyltransferase, mitochondrial (TAM41, P53230); Phosphatidylglycerophosphatase GEP4, mitochondrial (GEP4, P38812); Protein UPS1, mitochondrial (UPS1, Q05776); Mitochondrial distribution and morphology protein 34 (MDM34, P53083); Phosphatidate cytidylyltransferase (CDS1, P38221); Mitochondrial distribution and morphology protein 35 (MDM35, O60200); Maintenance of mitochondrial morphology protein 1 (MMM1, P41800); Mitochondrial distribution and morphology protein 10 (MDM10, P18409); Mitochondrial distribution and morphology protein 12 (MDM12, Q92328); Cardiolipin synthase (CMP-forming) (CRD1, Q07560); lipase Cldp1 (CENPK1137D_3078, N1P9W4); transacylase Taz1p (CENPK1137D_1833, N1NWI7)

Metabolites:
(2E)-Hexadecenoyl-CoA; 1-MLCL(0:0/12:0/14:1(9Z)/14:1(9Z)); 1-palmitoylglycerol 3-phosphate; 2-MLCL(12:0/14:1(9Z)/14:1(9Z)/0:0); CDP-DG(12:0/14:1(9Z)); CDP-DG(14:1(9Z)/22:0); CL(12:0/14:1(9Z)/14:1(9Z)/22:0); Coenzyme A; Cytidine monophosphate; Cytidine triphosphate; Glycerol 3-phosphate; Glycerone phosphate; Hydrogen Ion; NADP; NADPH; PA(12:0/14:1(9Z)); PG(16:0/16:0); PGP(16:0/16:0); Palmityl-CoA; Phosphate; Pyrophosphate; Water

Description:
The biosynthesis of cardiolipin (CL) begins in the endoplasmic reticulum. Glycerone phosphate interacts with an NADPH resulting in the release of NADP and glycerol 3-phosphate. Glycerol 3-phosphate reacts with glycerol-3-phosphate O-acyltransferase resulting in the release of 1-acyl-sn-glycerol 3-phosphate (lysophosphatidic acid or LysoPA). The resulting compound reacts with an acyl-CoA via lysophosphatidate acyltransferase, resulting in the release of a phosphatidic acid (PA or 1,2-diacyl-sn-glycerol 3-phosphate). Phosphatidic acid is transported to the mitochondrial outer membrane. Once in, it gets transported into the mitochondrial inner membrane. The phosphatidic acid reacts with cytidine triphosphate through a phosphatidate cytidyltransferase resulting in the release of a CDP-diacylglycerol (CDP-DG). The resulting compound reacts with a glycerol 3-phosphate through a CDP-diacylglycerol-glycerol-3-phosphate 3-phosphatidyltransferase resulting in the release of cytidine monophosphate and phosphatidylglycerophosphate (PGP). PGP reacts with phosphatidylglycerophosphatase GEP4 resulting in the release of phosphatidylglycerol (PG). PG reacts with a CDP-DG through a cardiolipin synthase resulting in the release of CL and cytidine monophosphate. Cardiolipin remodelling begins with the removal of an acyl chain to form 1-monolysocardiolipin (1-MLCL) via the lipase Cld1p. This is followed by the enzyme Taz1p transferring an acyl chain from a phospholipid (e.g. phosphatidylcholine) to reform cardiolipin.

References:
PMID 8196651, PMID 7961476, PMID 15210723, PMID 7476212, PMID 8789261, PMID 9169874, PMID 11544256, PMID 8196765, PMID 24374639, PMID 7608137, PMID 1332308, PMID 8972579, PMID 8203164